Leaf61 (apachecolab/GEM-Generation-Pipeline): Purine synthesis
Organism: an organism or community that the file does not name
17 reactions and 12 genes.

1. Adenosine kinase
   Adenosine + GTP → AMP + GDP + H+  (cytosol)
   Genes: WP_056137760.1

2. Adenosine kinase
   Adenosine + DGTP → AMP + DGDP + H+  (cytosol)
   Genes: WP_056137760.1

3. Adenylsuccinate lyase, EC 4.3.2.2
   N6-(1,2-Dicarboxyethyl)-AMP ⇌ AMP + Fumarate  (cytosol)
   Genes: WP_056138242.1

4. Adenylosuccinate lyase, EC 4.3.2.2
   (S)-2-[5-Amino-1-(5-phospho-D-ribosyl)imidazole-4-carboxamido]succinate ⇌ 5-Amino-1-(5-Phospho-D-ribosyl)imidazole-4-carboxamide + Fumarate  (cytosol)
   Genes: WP_056138242.1

5. Phosphoribosylaminoimidazolecarboxamide formyltransferase, EC 2.1.2.3
   10-Formyltetrahydrofolate + 5-Amino-1-(5-Phospho-D-ribosyl)imidazole-4-carboxamide ⇌ 5-Formamido-1-(5-phospho-D-ribosyl)imidazole-4-carboxamide + 5,6,7,8-Tetrahydrofolate  (cytosol)
   Genes: WP_056141690.1

6. IMP cyclohydrolase, EC 2.1.2.3, 3.5.4.10
   H_2O + IMP ⇌ 5-Formamido-1-(5-phospho-D-ribosyl)imidazole-4-carboxamide  (cytosol)
   Genes: WP_056141690.1

7. Phosphoribosylglycinamide formyltransferase, EC 2.1.2.2
   10-Formyltetrahydrofolate + N1-(5-Phospho-D-ribosyl)glycinamide ⇌ N2-Formyl-N1-(5-phospho-D-ribosyl)glycinamide + H+ + 5,6,7,8-Tetrahydrofolate  (cytosol)
   Genes: WP_056140917.1 or WP_056145185.1

8. Phosphoribosylformylglycinamidine synthase, EC 6.3.5.3
   ATP + N2-Formyl-N1-(5-phospho-D-ribosyl)glycinamide + L-Glutamine + H_2O → ADP + 2-(Formamido)-N1-(5-phospho-D-ribosyl)acetamidine + L-Glutamate + 2 H+ + Phosphate  (cytosol)
   Genes: WP_056145072.1

9. Phosphoribosylaminoimidazole synthase, EC 6.3.3.1
   ATP + 2-(Formamido)-N1-(5-phospho-D-ribosyl)acetamidine → ADP + 5-amino-1-(5-phospho-D-ribosyl)imidazole + H+ + Phosphate  (cytosol)
   Genes: WP_056138035.1

10. NCAIR synthetase and NCAIR mutase
   5-amino-1-(5-phospho-D-ribosyl)imidazole + ATP + Bicarbonate → 5-amino-1-(5-phospho-D-ribosyl)imidazole-4-carboxylate + ADP + H+ + Phosphate  (cytosol)
   Genes: WP_056137985.1

11. Phosphoribosylaminoimidazole carboxylase, EC 4.1.1.21
   5-amino-1-(5-phospho-D-ribosyl)imidazole + CO_2 ⇌ 5-amino-1-(5-phospho-D-ribosyl)imidazole-4-carboxylate + H+  (cytosol)
   Genes: WP_056137987.1

12. Phosphoribosylaminoimidazolesuccinocarboxamide synthase, EC 6.3.2.6
   5-amino-1-(5-phospho-D-ribosyl)imidazole-4-carboxylate + L-Aspartate + ATP → (S)-2-[5-Amino-1-(5-phospho-D-ribosyl)imidazole-4-carboxamido]succinate + ADP + H+ + Phosphate  (cytosol)
   Genes: WP_056137989.1

13. Phosphoribosylformylglycinamidine cyclo-ligase, EC 6.3.3.1
   ATP + 2-(Formamido)-N1-(5-phospho-D-ribosyl)acetamidine → ADP + 5-amino-1-(5-phospho-D-ribosyl)imidazole + H+ + Phosphate  (cytosol)
   Genes: WP_056138035.1

14. Glutamine phosphoribosyldiphosphate amidotransferase, EC 2.4.2.14
   L-Glutamine + H_2O + 5-Phospho-alpha-D-ribose 1-diphosphate → L-Glutamate + Diphosphate + 5-Phospho-beta-D-ribosylamine  (cytosol)
   Genes: WP_056140338.1

15. Phosphoribosylamine---glycine ligase, EC 6.3.4.13
   ATP + Glycine + 5-Phospho-beta-D-ribosylamine ⇌ ADP + N1-(5-Phospho-D-ribosyl)glycinamide + H+ + Phosphate  (cytosol)
   Genes: WP_056141245.1

16. GAR transformylase-T, EC 2.1.2.-
   ATP + Formate + N1-(5-Phospho-D-ribosyl)glycinamide → ADP + N2-Formyl-N1-(5-phospho-D-ribosyl)glycinamide + H+ + Phosphate  (cytosol)
   Genes: WP_056145185.1

17. Phosphoribosylglycinamide synthase, EC 6.3.4.13
   ATP + Glycine + 5-Phospho-beta-D-ribosylamine ⇌ ADP + N1-(5-Phospho-D-ribosyl)glycinamide + H+ + Phosphate  (cytosol)
   Genes: WP_056141245.1